Organism: Mus musculus
Category: Metabolite Pathway / Metabolic
Propagated by homology from PW015950

Description
Phosphatidylethanolamines (PE) are a class of phospholipids that incorporate a phosphoric acid headgroup into a diacylglycerol backbone. They are the second most abundant phospholipid in eukaryotic cell membranes, and contrary to phosphatidylcholine, it is concentrated with phosphatidylserine in the cell membrane's inner leaflet. In the visualization, all enzymes that are dark green in colour are membrane-localized. The first pathway synthesizes phosphatidylethanolamine from ethanolamine via the Kennedy pathway. First, the cytosol-localized enzyme choline/ethanolamine kinase catalyzes the conversion of choline into phosphocholine. Second, choline-phosphate cytidylyltransferase, localized to the endoplasmic reticulum membrane, catalyzes the conversion of phosphocholine to CDP-choline. Last, choline/ethanolaminephosphotransferase catalyzes phosphatidylcholine biosynthesis from CDP-choline. It requires either magnesium or manganese ions as cofactors. Phosphatidylethanolamine is also synthesized from phosphatidylserine at the mitochondrial inner membrane by phosphatidylserine decarboxylase. Phosphatidylserine, itself, is synthesized using a base-exchange reaction with phosphatidylcholine. This reaction is catalyzed by phosphatidylserine synthase which is located in the endoplasmic reticulum membrane.

Reactions and transport
1. PC(14:0/22:2(13Z,16Z)) + L-Serine => Choline + PS(14:0/22:2(13Z,16Z)); enzyme: Phosphatidylserine synthase 1 (Ptdss1); EC 2.7.8.-
2. Transport: PS(14:0/22:2(13Z,16Z)) [Endoplasmic Reticulum Membrane] => PS(14:0/22:2(13Z,16Z)) [Mitochondrial Inner Membrane]
3. PS(14:0/22:2(13Z,16Z)) => PE(14:0/22:2(13Z,16Z)) + Carbon dioxide; enzyme: Phosphatidylserine decarboxylase proenzyme, mitochondrial (Pisd)
4. Transport: PE(14:0/22:2(13Z,16Z)) [Endoplasmic Reticulum Membrane] => PE(14:0/22:2(13Z,16Z)) [Mitochondrial Inner Membrane]
5. Ethanolamine + Adenosine triphosphate => Adenosine diphosphate + Hydrogen Ion + O-Phosphoethanolamine; enzyme: Choline kinase alpha (Chka); EC 2.7.1.82
6. Cytidine triphosphate + O-Phosphoethanolamine => CDP-Ethanolamine + Pyrophosphate; enzyme: Ethanolamine-phosphate cytidylyltransferase (Pcyt2); EC 2.7.7.14
7. CDP-Ethanolamine + DG(14:0/22:2(13Z,16Z)/0:0) => Cytidine monophosphate + PE(14:0/22:2(13Z,16Z)); enzyme: Choline/ethanolaminephosphotransferase 1 (Cept1)

Linked pathways
Phosphatidylcholine Biosynthesis via PC(14:0/22:2(13Z,16Z))

Proteins
Phosphatidylserine synthase 1 (Ptdss1, Q99LH2); Ethanolamine-phosphate cytidylyltransferase (Pcyt2, Q922E4); Choline kinase alpha (Chka, O54804); Choline/ethanolaminephosphotransferase 1 (Cept1, Q8BGS7); Phosphatidylserine decarboxylase proenzyme, mitochondrial (Pisd, Q8BSF4)

Metabolites
Adenosine diphosphate; Adenosine triphosphate; CDP-Ethanolamine; Carbon dioxide; Choline; Cytidine monophosphate; Cytidine triphosphate; DG(14:0/22:2(13Z,16Z)/0:0); Ethanolamine; Hydrogen Ion; L-Serine; O-Phosphoethanolamine; PC(14:0/22:2(13Z,16Z)); PE(14:0/22:2(13Z,16Z)); PS(14:0/22:2(13Z,16Z)); Pyrophosphate

References
PMID 19468303, PMID 15489334, PMID 15161093, PMID 21183079, PMID 10432300, PMID 16141072, PMID 6862014

Pathway: Phosphatidylethanolamine Biosynthesis PE(14:0/22:2(13Z,16Z)) (SMP0071305, PW072321)